Oxidative Phosphorylation in Saccharomyces cerevisiae S288C
Subsystem of Results_151012_glucose_0.25_iMM904_NADcorrected_1127_FTHFLm_YPD (tlawrence3/Tasmanian-Devil), a genome-scale metabolic model of Saccharomyces cerevisiae S288C. It holds 5 reactions and 27 genes.
The model file names no subsystems; reactions are grouped by the subsystem or pathway that their identifiers have in BiGG, VMH, KEGG or MetaCyc, so a group may be only a fragment of its pathway.

1. Formate  dehydrogenase  cytosolicmitochondrial, EC 1.2.2.1
   Formate [cytosol] + H [cytosol] + Ubiquinone_6 [mitochondrion] → CO2 [cytosol] + Ubiquinol_6 [mitochondrion]

2. NADH dehydrogenase  mitochondrial, EC 1.6.99.3
   H + Nicotinamide adenine dinucleotide reduced + Ubiquinone_6 → NAD+ + Ubiquinol_6  (mitochondrion)
   Genes: NDI1 or ACP1

3. Inorganic diphosphatase, EC 3.6.1.1
   H2O + Diphosphate → H + 2 Phosphate  (mitochondrion)
   Genes: PPA2

4. Cytochrome c oxidase  mitochondrial
   4 Ferrocytochrome_c [mitochondrion] + 6 H [mitochondrion] + O2 [mitochondrion] → 4 Ferricytochrome_c [mitochondrion] + 2 H2O [mitochondrion] + 6 H [cytosol]
   Genes: ((COX1 and COX2 and COX3 and COX9 and COX4 and COX13 and COX6 and COX12 and COX8 and COX7 and COX5A) and CYC7) or ((COX1 and COX2 and COX3 and COX9 and COX4 and COX13 and COX6 and COX12 and COX8 and COX7 and COX5A) and CYC1) or ((COX1 and COX2 and COX3 and COX9 and COX4 and COX13 and COX6 and COX5B and COX12 and COX8 and COX7) and CYC1) or ((COX1 and COX2 and COX3 and COX9 and COX4 and COX13 and COX6 and COX5B and COX12 and COX8 and COX7) and CYC7)

5. Ubiquinol 6 cytochrome c reductase
   2 Ferricytochrome_c [mitochondrion] + 1.5 H [mitochondrion] + Ubiquinol_6 [mitochondrion] → 2 Ferrocytochrome_c [mitochondrion] + 1.5 H [cytosol] + Ubiquinone_6 [mitochondrion]
   Genes: ((COB and COR1 and QCR7 and RIP1 and QCR6 and QCR9 and QCR10 and QCR8 and CYT1 and QCR2) and CYC7) or ((COB and COR1 and QCR7 and RIP1 and QCR6 and QCR9 and QCR10 and QCR8 and CYT1 and QCR2) and CYC1)